Glycerophospholipid metabolism in Mus musculus
Subsystem of Mus musculus (SchroederLabWSU/ecMMU1868-TPS), a genome-scale metabolic model of Mus musculus. It holds 170 reactions and 105 genes.

- Acetylcholine [extracellular] + H2O [extracellular] + 0.00128899 prot_A0A7G5X9Q6 [cytoplasm] → Acetate [extracellular] + Choline [extracellular] + H+ [extracellular]. Acetylcholinesterase (EC 3.1.1.7, 3.1.1.8), encoded by Ache.
- Lysophosphatidic Acid + Linoleic Coenzyme A + 0.915963 prot_standard → CoA + Phosphatidate in the cytoplasm. 1-Acylglycerol-3-Phosphate O-Acyltransferase 1 (C18:2), no gene assigned.
- Cytidine-5'-Triphosphate + H+ + Phosphatidate + 1.64658 prot_P98191 → Cytidine-5'-Diphosphate-Diacylglycerol + Diphosphate in the cytoplasm. Phosphatidate cytidylyltransferase, encoded by Cds1.
- Cytidine-5'-Diphosphate-Diacylglycerol + Myo-Inositol + 0.37506 prot_A0A0U1RNI6 → Cytidine 5'-Monophosphate + H+ + 1-Phosphatidyl-1D-Myo-Inositol in the cytoplasm. Phosphatidylinositol synthase (Homo sapiens), encoded by Cdipt.
- Cytidine 5'-Monophosphate + H+ + 1-Phosphatidyl-1D-Myo-Inositol + 0.37506 prot_A0A0U1RNI6 → Cytidine-5'-Diphosphate-Diacylglycerol + Myo-Inositol in the cytoplasm. Phosphatidylinositol synthase (Homo sapiens) (reversible), encoded by Cdipt.
- Cytidine-5'-Diphosphate-Diacylglycerol + Phosphatidylglycerol + 1406.84 prot_A0A0C3SFZ5 → Cardiolipin + Cytidine 5'-Monophosphate + H+ in the cytoplasm. Cardiolipin synthase (homo sapiens), encoded by Crls1.
- Cytidine-5'-Diphosphate-Diacylglycerol + Glycerol 3-Phosphate + 1.4465 prot_B9EKS7 → Cytidine 5'-Monophosphate + H+ + Phosphatidyl Glycerol Phosphate in the cytoplasm. Phosphatidyl-CMP: glycerophosphate phosphatidyltransferase, encoded by Pgs1.
- H2O + Phosphatidyl Glycerol Phosphate + 209.921 prot_Q3U926 → Phosphatidylglycerol + Orthophosphate in the cytoplasm. Phosphatidylglycerol phosphate phosphatase (homo sapiens), encoded by Ptpmt1.
- ATP + 1-Phosphatidyl-1D-Myo-Inositol + 1.86613 prot_Q6PB48 → ADP + H+ + 1-Phosphatidyl-1D-Myo-Inositol 4-Phosphate in the cytoplasm. Phosphatidylinositol 4-kinase, encoded by Pi4kb.
- ATP + 1-Phosphatidyl-1D-Myo-Inositol 4-Phosphate + 402917 prot_D3Z5N5 → ADP + H+ + Phosphatidylinositol 4,5-Bisphosphate in the cytoplasm. Phosphatidylinositol 4-phosphate 5-kinase, encoded by Pikfyve.
- ATP + 1-Phosphatidyl-1D-Myo-Inositol 4-Phosphate + 1251.83 prot_Q3UJ95 → ADP + H+ + Phosphatidylinositol 4,5-Bisphosphate in the cytoplasm. Phosphatidylinositol 4-phosphate 5-kinase, encoded by Pip4k2b.
- ATP + 1-Phosphatidyl-1D-Myo-Inositol 4-Phosphate + 1252.28 prot_Q91XU3 → ADP + H+ + Phosphatidylinositol 4,5-Bisphosphate in the cytoplasm. Phosphatidylinositol 4-phosphate 5-kinase, encoded by Pip4k2c.
- ATP + 1-Phosphatidyl-1D-Myo-Inositol 4-Phosphate + 4.05575 prot_D3YUY3 → ADP + H+ + Phosphatidylinositol 4,5-Bisphosphate in the cytoplasm. Phosphatidylinositol 4-phosphate 5-kinase, encoded by Pip5k1a.
- ATP + 1-Phosphatidyl-1D-Myo-Inositol 4-Phosphate + 5.53231 prot_F8WHW6 → ADP + H+ + Phosphatidylinositol 4,5-Bisphosphate in the cytoplasm. Phosphatidylinositol 4-phosphate 5-kinase, encoded by Pip5k1c.
- ATP + 1-Phosphatidyl-1D-Myo-Inositol 4-Phosphate + 4.45443 prot_P70181 → ADP + H+ + Phosphatidylinositol 4,5-Bisphosphate in the cytoplasm. Phosphatidylinositol 4-phosphate 5-kinase, encoded by Pip5k1b.
- ATP + 1-Phosphatidyl-1D-Myo-Inositol 4-Phosphate + 653.757 prot_F6RJE8 → ADP + H+ + Phosphatidylinositol 4,5-Bisphosphate in the cytoplasm. Phosphatidylinositol 4-phosphate 5-kinase, encoded by Pip4k2a.
- ATP + 1-Phosphatidyl-1D-Myo-Inositol + 4.31949 prot_A0A494BBQ4 → ADP + H+ + 1-Phosphatidyl-1D-Myo-Inositol 4-Phosphate in the cytoplasm. Phosphatidylinositol 4-kinase, encoded by Pi4k2a.
- ATP + 1-Phosphatidyl-1D-Myo-Inositol + 23.2005 prot_A0A140T8I9 → ADP + H+ + 1-Phosphatidyl-1D-Myo-Inositol 4-Phosphate in the cytoplasm. Phosphatidylinositol 4-kinase, encoded by Pi4ka.
- Cytidine-5'-Triphosphate + H+ + Phosphatidate + 3.39098 prot_H3BKR7 → Cytidine-5'-Diphosphate-Diacylglycerol + Diphosphate in the cytoplasm. Phosphatidate cytidylyltransferase, encoded by Cds2.
- Cytidine-5'-Triphosphate [mitochondrion] + H+ [mitochondrion] + Phosphatidate [mitochondrion] + 1.64658 prot_P98191 [cytoplasm] → Cytidine-5'-Diphosphate-Diacylglycerol [mitochondrion] + Diphosphate [mitochondrion]. Phosphatidate cytidylyltransferase, encoded by Cds1.
- Cytidine-5'-Diphosphate-Diacylglycerol [mitochondrion] + Glycerol 3-Phosphate [mitochondrion] + 1.4465 prot_B9EKS7 [cytoplasm] → Cytidine 5'-Monophosphate [mitochondrion] + H+ [mitochondrion] + Phosphatidyl Glycerol Phosphate [mitochondrion]. CDP-Diacylglycerol-Glycerol-3-Phosphate 3-Phosphatidyltransferase, encoded by Pgs1.
- H2O [mitochondrion] + Phosphatidyl Glycerol Phosphate [mitochondrion] + 0.915963 prot_standard [cytoplasm] → Phosphatidylglycerol [mitochondrion] + Orthophosphate [mitochondrion]. Transport of Phosphatidyl Glycerol Phosphate, Mitochondrial, no gene assigned.
- Cytidine-5'-Diphosphate-Diacylglycerol [mitochondrion] + Phosphatidylglycerol [mitochondrion] + 1.40684e+06 prot_A0A0C3SFZ5 [cytoplasm] → Cardiolipin [mitochondrion] + Cytidine 5'-Monophosphate [mitochondrion] + H+ [mitochondrion]. CDP-Diacylglycerol:Phosphatidylglycerol 3-Phosphatidyltransferase, encoded by Crls1.
- Cytidine-5'-Triphosphate [mitochondrion] + H+ [mitochondrion] + Phosphatidate [mitochondrion] + 3.39098 prot_H3BKR7 [cytoplasm] → Cytidine-5'-Diphosphate-Diacylglycerol [mitochondrion] + Diphosphate [mitochondrion]. Phosphatidate cytidylyltransferase, encoded by Cds2.
- ATP + Diglyceride + 1.22382 prot_D3Z519 → ADP + H+ + Phosphatidate in the cytoplasm. Diacylglycerol phosphate kinase (homo sapiens), encoded by Dgki.
- ATP + Diglyceride + 0.277089 prot_Q8BKY7 → ADP + H+ + Phosphatidate in the cytoplasm. Diacylglycerol phosphate kinase (homo sapiens), encoded by Dgkb.
- ATP + Diglyceride + 0.622343 prot_Q05DE1 → ADP + H+ + Phosphatidate in the cytoplasm. Diacylglycerol phosphate kinase (homo sapiens), encoded by Dgkz.
- ATP + Diglyceride + 1.3799 prot_A0A2I3BQ43 → ADP + H+ + Phosphatidate in the cytoplasm. Diacylglycerol phosphate kinase (homo sapiens), encoded by Dgkh.
- ATP + Diglyceride + 0.52628 prot_F2Z409 → ADP + H+ + Phosphatidate in the cytoplasm. Diacylglycerol phosphate kinase (homo sapiens), encoded by Dgkg.
- ATP + Diglyceride + 0.463043 prot_Q80Y60 → ADP + H+ + Phosphatidate in the cytoplasm. Diacylglycerol phosphate kinase (homo sapiens), encoded by Dgkd.
- ATP + Diglyceride + 0.505592 prot_R4I3X7 → ADP + H+ + Phosphatidate in the cytoplasm. Diacylglycerol phosphate kinase (homo sapiens), encoded by Dgka.
- ATP + Diglyceride + 0.768539 prot_Q9R1C6 → ADP + H+ + Phosphatidate in the cytoplasm. Diacylglycerol phosphate kinase (homo sapiens), encoded by Dgke.
- ATP + Diglyceride + 0.140978 prot_Q8BK42 → ADP + H+ + Phosphatidate in the cytoplasm. Diacylglycerol phosphate kinase (homo sapiens), encoded by Dgkq.
- ATP [nucleus] + Diglyceride [nucleus] + 0.622343 prot_Q05DE1 [cytoplasm] → ADP [nucleus] + H+ [nucleus] + Phosphatidate [nucleus]. Diacylglycerol phosphate kinase (homo sapiens), encoded by Dgkz.
- ATP [nucleus] + Diglyceride [nucleus] + 1.22382 prot_D3Z519 [cytoplasm] → ADP [nucleus] + H+ [nucleus] + Phosphatidate [nucleus]. Diacylglycerol phosphate kinase (homo sapiens), encoded by Dgki.
- ATP [mitochondrion] + Glycerol [mitochondrion] + 0.00347092 prot_Q64516 [cytoplasm] → ADP [mitochondrion] + Glycerol 3-Phosphate [mitochondrion] + H+ [mitochondrion]. Glycerol kinase (EC 2.7.1.30), encoded by Gk.
- Glycerol 3-Phosphate [mitochondrion] + NAD+ [mitochondrion] + 0.915963 prot_standard [cytoplasm] → Dihydroxyacetone Phosphate [mitochondrion] + H+ [mitochondrion] + NADH [mitochondrion]. Glycerol 3 phosphate dehydrogenase  NAD   mitochondrial (EC 1.1.1.8, 1.1.1.94), no gene assigned.
- ATP [mitochondrion] + Glycerol [mitochondrion] + 0.00343707 prot_Q9WU65 [cytoplasm] → ADP [mitochondrion] + Glycerol 3-Phosphate [mitochondrion] + H+ [mitochondrion]. Glycerol kinase (EC 2.7.1.30), encoded by Gk2.
- Glycerophosphocholine + H2O + 0.915963 prot_standard → Choline + Glycerol 3-Phosphate + H+ in the cytoplasm. Glycerophosphodiester phosphodiesterase (Glycerophosphocholine) (EC 3.1.4.2, 3.1.4.46), no gene assigned.
- Acetyl Coenzyme A + Choline + 0.0275323 prot_A0A2I3BPD4 → Acetylcholine + CoA in the cytoplasm. Choline O-acetyltransferase (EC 2.3.1.6), encoded by Chat.
- Acetylcholine + CoA + 0.0275323 prot_A0A2I3BPD4 → Acetyl Coenzyme A + Choline in the cytoplasm. Choline O-acetyltransferase (reversible) (EC 2.3.1.6), encoded by Chat.
- Acetyl Coenzyme A + 1-Alkyl 2-Lysoglycerol 3-Phosphocholine + 0.915963 prot_standard → CoA + 1-Alkyl 2-Acteylglycerol 3-Phosphocholine in the cytoplasm. Alkyl glycerol phosphocholine acetyl transferase, no gene assigned.
- H2O + 1-Alkyl 2-Acteylglycerol 3-Phosphocholine + 80.2701 prot_D3Z3Q4 → Acetate + 1-Alkyl 2-Lysoglycerol 3-Phosphocholine + H+ in the cytoplasm. Platelet-activating factor acetylhydrolase, encoded by Pafah2.
- H2O + 1-Alkyl 2-Acteylglycerol 3-Phosphocholine + 70.1894 prot_A0A1L1SQ76 + 110.645 prot_D3Z2X5 → Acetate + 1-Alkyl 2-Lysoglycerol 3-Phosphocholine + H+ in the cytoplasm. Platelet-activating factor acetylhydrolase, encoded by Pafah1b2 and Pafah1b3.
- H2O + 1-Alkyl 2-Acteylglycerol 3-Phosphocholine + 70.1894 prot_A0A1L1SQ76 + 110.645 prot_D3Z2X5 + 57.9922 prot_Q3TUH5 → Acetate + 1-Alkyl 2-Lysoglycerol 3-Phosphocholine + H+ in the cytoplasm. Platelet-activating factor acetylhydrolase, encoded by Pafah1b2 and Pafah1b3 and Pafah1b1.
- ATP + Choline + 0.163152 prot_O55229 → ADP + Choline Phosphate + H+ in the cytoplasm. Choline kinase (EC 2.7.1.32), encoded by Chkb.
- Choline Phosphate + H2O + 0.000175782 prot_F6Y6Q2 → Choline + Orthophosphate in the cytoplasm. Choline phosphate phosphatase (EC 3.1.3.75), encoded by Phospho1.
- ATP + Choline + 0.791837 prot_D6RG40 → ADP + Choline Phosphate + H+ in the cytoplasm. Choline kinase (EC 2.7.1.32), encoded by Chka.
- Choline Phosphate + Cytidine-5'-Triphosphate + H+ + 0.347573 prot_P49586 → Cytidine-5'-Diphosphatecholine + Diphosphate in the cytoplasm. Choline phosphate cytididyltransferase (EC 2.7.7.15), encoded by Pcyt1a.
- Choline Phosphate + Cytidine-5'-Triphosphate + H+ + 0.349516 prot_Q811Q9 → Cytidine-5'-Diphosphatecholine + Diphosphate in the cytoplasm. Choline phosphate cytididyltransferase (EC 2.7.7.15), encoded by Pcyt1b.
- Choline + 0.058316 prot_A0A286YD63 + Phosphatidylserine → 0.0001 Phosphatidylcholine + L-Serine in the cytoplasm. Phosphatidylserine synthase homo sapiens (reversible), encoded by Ptdss1.
- Cholesterol + 0.0001 Phosphatidylcholine + 3.14734 prot_Q792D1 → 0.0001 Pooled cholesterol ester + 0.0001 Lysophosphatidylcholine pool, average acyl composition in the cytoplasm. Phosphatidylcholine:Sterol O-Acyltransferase, encoded by Lcat.
- H2O + 0.0001 Phosphatidylcholine + 9.31752e-05 prot_P97819 → 0.0001 Total fatty acid + H+ + 0.0001 Lysophosphatidylcholine pool, average acyl composition in the cytoplasm. Formation of 2-Oleoylglycerophosphocholine by Phospholipase A2, encoded by Pla2g6.
- H2O + 0.0001 Phosphatidylcholine + 1.67967e-05 prot_V5TDK8 → 0.0001 Total fatty acid + H+ + 0.0001 Lysophosphatidylcholine pool, average acyl composition in the cytoplasm. Formation of 2-Oleoylglycerophosphocholine by Phospholipase A2, encoded by Pla2g2a.
- H2O + 0.0001 Phosphatidylcholine + 5.90169e-05 prot_Q6AXH0 → 0.0001 Total fatty acid + H+ + 0.0001 Lysophosphatidylcholine pool, average acyl composition in the cytoplasm. Formation of 2-Oleoylglycerophosphocholine by Phospholipase A2, encoded by Pla2g3.
- H2O + 0.0001 Phosphatidylcholine + 8.86621e-05 prot_P47713 → 0.0001 Total fatty acid + H+ + 0.0001 Lysophosphatidylcholine pool, average acyl composition in the cytoplasm. Formation of 2-Oleoylglycerophosphocholine by Phospholipase A2, encoded by Pla2g4a.
- H2O + 0.0001 Phosphatidylcholine + 1.48772e-05 prot_A0A0G2JH03 → 0.0001 Total fatty acid + H+ + 0.0001 Lysophosphatidylcholine pool, average acyl composition in the cytoplasm. Formation of 2-Oleoylglycerophosphocholine by Phospholipase A2, encoded by Pla2g12a.
- H2O + 0.0001 Phosphatidylcholine + 1.66032e-05 prot_Q6GTW1 → 0.0001 Total fatty acid + H+ + 0.0001 Lysophosphatidylcholine pool, average acyl composition in the cytoplasm. Formation of 2-Oleoylglycerophosphocholine by Phospholipase A2, encoded by Pla2g5.
- H2O + 0.0001 Phosphatidylcholine + 1.96421e-05 prot_Q9QZT4 → 0.0001 Total fatty acid + H+ + 0.0001 Lysophosphatidylcholine pool, average acyl composition in the cytoplasm. Formation of 2-Oleoylglycerophosphocholine by Phospholipase A2, encoded by Pla2g2f.
- H2O + 0.0001 Phosphatidylcholine + 9.20183e-05 prot_P0C871 → 0.0001 Total fatty acid + H+ + 0.0001 Lysophosphatidylcholine pool, average acyl composition in the cytoplasm. Formation of 2-Oleoylglycerophosphocholine by Phospholipase A2, encoded by Pla2g4b.
- H2O + 0.0001 Phosphatidylcholine + 0.0001042 prot_Q50L42 → 0.0001 Total fatty acid + H+ + 0.0001 Lysophosphatidylcholine pool, average acyl composition in the cytoplasm. Formation of 2-Oleoylglycerophosphocholine by Phospholipase A2, encoded by Pla2g4e.
- 0.0001 Phosphatidylcholine + 0.693027 prot_A0A286YD63 + L-Serine → Choline + Phosphatidylserine in the cytoplasm. Phosphatidylserine synthase homo sapiens, encoded by Ptdss1.
- H+ + 0.915963 prot_standard + Phosphatidylserine → CO2 + Phosphatidylethanolamine in the cytoplasm. Psdm Hsc, no gene assigned.
- Phosphatidylethanolamine + 0.00722647 prot_A0A1B0GRN3 + L-Serine → Ethanolamine + Phosphatidylserine in the cytoplasm. Phosphatidylserine synthase homo sapiens, encoded by Ptdss2.
- Ethanolamine + 0.915963 prot_standard → Acetaldehyde + Ammonium in the cytoplasm. Ethanolamine ammonia-lyase (EC 4.3.1.7), no gene assigned.
- ATP + Ethanolamine + 2.26567 prot_D6RG40 → ADP + Ethanolamine Phosphate + H+ in the cytoplasm. Ethanolamine kinase (EC 2.7.1.82), encoded by Chka.
- Ethanolamine Phosphate + H2O + 0.000297253 prot_F6Y6Q2 → Ethanolamine + Orthophosphate in the cytoplasm. Ethanolamine phosphate phosphatase (EC 3.1.3.75), encoded by Phospho1.
- ATP + Ethanolamine + 72888.9 prot_Q9D4V0 → ADP + Ethanolamine Phosphate + H+ in the cytoplasm. Ethanolamine kinase (EC 2.7.1.82), encoded by Etnk1.
- Cytidine-5'-Triphosphate + Ethanolamine Phosphate + H+ + 48.2733 prot_A2ABY3 → Cytidine-5'-Diphosphate-Ethanolamine + Diphosphate in the cytoplasm. Phosphoethanolamine cytidyltransferase (EC 2.7.7.14), encoded by Pcyt2.
- Cytidine-5'-Diphosphate-Ethanolamine + Diglyceride + 12.6862 prot_A0A0A6YXR0 → Cytidine 5'-Monophosphate + H+ + Phosphatidylethanolamine in the cytoplasm. Ethanolamine phosphotransferase (EC 2.7.8.1), encoded by Cept1.
- Ethanolamine Phosphate + H2O + 74.5624 prot_E9PYH3 → Acetaldehyde + Ammonium + Orthophosphate in the cytoplasm. Ethanolamine-phosphate phospho-lyase (deaminating) EC:4.2.3.2, encoded by Etnppl.
- S-Adenosyl-L-Methionine + Ethanolamine Phosphate + 0.915963 prot_standard → N-Methylethanolaminium Phosphate + S-Adenosyl-L-Homocysteine + H+ in the cytoplasm. S-Adenosyl-L-methionine:ethanolamine-phosphate N-methyltransferase Glycerophospholipid metabolism EC:2.1.1.103, no gene assigned.
- N-Methylethanolaminium Phosphate + S-Adenosyl-L-Homocysteine + H+ + 0.915963 prot_standard → S-Adenosyl-L-Methionine + Ethanolamine Phosphate in the cytoplasm. S-Adenosyl-L-methionine:ethanolamine-phosphate N-methyltransferase Glycerophospholipid metabolism EC:2.1.1.103 (reversible), no gene assigned.
- S-Adenosyl-L-Methionine + Phosphatidylethanolamine + 0.219043 prot_Q61907 → Pe-Nme-Ld-Pool + S-Adenosyl-L-Homocysteine + 2 H+ in the cytoplasm. S-Adenosyl-L-Methionine:Phosphatidylethanolamine N-Methyltransferase, encoded by Pemt.
- Pe-Nme-Ld-Pool + S-Adenosyl-L-Methionine + 0.219043 prot_Q61907 → Phosphatidyl-N-Dimethylethanolamine + S-Adenosyl-L-Homocysteine + H+ in the cytoplasm. S-Adenosyl-L-Methionine:Phosphatidyl-N-Methylethanolamine N-Methyltransferase, encoded by Pemt.
- ATP + Ethanolamine + 77373.3 prot_A7MCT6 → ADP + Ethanolamine Phosphate + H+ in the cytoplasm. Ethanolamine kinase (EC 2.7.1.82), encoded by Etnk2.
- ATP + Ethanolamine + 78343.8 prot_O55229 → ADP + Ethanolamine Phosphate + H+ in the cytoplasm. Ethanolamine kinase (EC 2.7.1.82), encoded by Chkb.
- Ethanolamine + 0.0127894 prot_A0A1B0GRN3 + Phosphatidylserine → Phosphatidylethanolamine + L-Serine in the cytoplasm. Phosphatidylserine synthase homo sapiens (reversible), encoded by Ptdss2.
- H2O + 0.399831 prot_Q80ZW1 + Phosphatidylserine → H+ + Phosphatidate + L-Serine in the cytoplasm. Phospholipase D, encoded by Pld2.
- Acetylcholine + H2O + 0.00128899 prot_A0A7G5X9Q6 → Acetate + Choline + H+ in the cytoplasm. Acetylcholinesterase, encoded by Ache.
- Acetylcholine + H2O + 0.013275 prot_Q499C7 → Acetate + Choline + H+ in the cytoplasm. Acetylcholinesterase, encoded by Bche.
- FAD + Glycerol 3-Phosphate + 0.690941 prot_A2AQR0 → Dihydroxyacetone Phosphate + FADH2 in the cytoplasm. Glycerol-3-phosphate dehydrogenase (FAD) (EC 1.1.5.3, 1.1.99.5), encoded by Gpd2.
- Dihydroxyacetone Phosphate + H+ + NADH + 0.0250933 prot_E0CXN5 → Glycerol 3-Phosphate + NAD+ in the cytoplasm. Glycerol 3 phosphate dehydrogenase  NAD (EC 1.1.1.8, 1.1.1.94), encoded by Gpd1.
- Glycerol 3-Phosphate + NAD+ + 0.0250933 prot_E0CXN5 → Dihydroxyacetone Phosphate + H+ + NADH in the cytoplasm. Glycerol 3 phosphate dehydrogenase  NAD (reversible) (EC 1.1.1.8, 1.1.1.94), encoded by Gpd1.
- Dihydroxyacetone Phosphate + H+ + NADPH + 0.0250933 prot_E0CXN5 → Glycerol 3-Phosphate + NADP+ in the cytoplasm. Glycerol-3-phosphate dehydrogenase (NADP) (EC 1.1.1.94), encoded by Gpd1.
- Glycerophosphocholine + H2O + 0.390527 prot_A2AMD6 → Choline + Glycerol 2-Phosphate + H+ in the cytoplasm. Glycerophosphocholine Phosphodiesterase, encoded by Gpcpd1.
- Tags-Chylomicron-Pool [extracellular] + H2O [extracellular] + 0.0152727 prot_Q3U5U0 [cytoplasm] → 1,2-Diacylglycerol-Chylomicron-Pool [extracellular] + Fatty-Acid-Chylomicron-Pool [extracellular]. Lipoprotein Lipase, encoded by Lpl.
- 1,2-Diacylglycerol-Chylomicron-Pool [extracellular] + H2O [extracellular] + 0.00284325 prot_Q7TQ54 [cytoplasm] → Monoacylglycerol-Chylomicron-Pool [extracellular] + Fatty-Acid-Chylomicron-Pool [extracellular]. Triacylglycerol Lipase, encoded by Lipe.
- 1,2-Diacylglycerol-Chylomicron-Pool [extracellular] + H2O [extracellular] + 0.0018045 prot_A0A494B914 [cytoplasm] → Monoacylglycerol-Chylomicron-Pool [extracellular] + Fatty-Acid-Chylomicron-Pool [extracellular]. Triacylglycerol Lipase, encoded by Pnlip.
- 1,2-Diacylglycerol-Chylomicron-Pool [extracellular] + H2O [extracellular] + 0.00557308 prot_E9Q4A0 [cytoplasm] → Monoacylglycerol-Chylomicron-Pool [extracellular] + Fatty-Acid-Chylomicron-Pool [extracellular]. Triacylglycerol Lipase, encoded by Pnpla2.
- 1,2-Diacylglycerol-Chylomicron-Pool [extracellular] + H2O [extracellular] + 0.00286157 prot_Q9CPP7 [cytoplasm] → Monoacylglycerol-Chylomicron-Pool [extracellular] + Fatty-Acid-Chylomicron-Pool [extracellular]. Triacylglycerol Lipase, encoded by Lipf.
- 1,2-Diacylglycerol-Chylomicron-Pool [extracellular] + H2O [extracellular] + 0.00450407 prot_Q5BKQ4 [cytoplasm] → Monoacylglycerol-Chylomicron-Pool [extracellular] + Fatty-Acid-Chylomicron-Pool [extracellular]. Triacylglycerol Lipase, encoded by Pnliprp1.
- 1,2-Diacylglycerol-Chylomicron-Pool [extracellular] + H2O [extracellular] + 23.5562 prot_Q91WW7 [cytoplasm] → Monoacylglycerol-Chylomicron-Pool [extracellular] + Fatty-Acid-Chylomicron-Pool [extracellular]. Triacylglycerol Lipase, encoded by Pnpla3.
- 1,2-Diacylglycerol-Chylomicron-Pool [extracellular] + H2O [extracellular] + 0.00363034 prot_Q9WVG5 [cytoplasm] → Monoacylglycerol-Chylomicron-Pool [extracellular] + Fatty-Acid-Chylomicron-Pool [extracellular]. Triacylglycerol Lipase, encoded by Lipg.
- 1,2-Diacylglycerol-Chylomicron-Pool [extracellular] + H2O [extracellular] + 0.00290086 prot_Q99PG0 [cytoplasm] → Monoacylglycerol-Chylomicron-Pool [extracellular] + Fatty-Acid-Chylomicron-Pool [extracellular]. Triacylglycerol Lipase, encoded by Aadac.
- 1,2-Diacylglycerol-Chylomicron-Pool [extracellular] + H2O [extracellular] + 0.000956012 prot_S4R2M3 [cytoplasm] → Monoacylglycerol-Chylomicron-Pool [extracellular] + Fatty-Acid-Chylomicron-Pool [extracellular]. Triacylglycerol Lipase, encoded by Dagla.
- 1,2-Diacylglycerol-Chylomicron-Pool [extracellular] + H2O [extracellular] + 0.00473786 prot_Q91WC9 [cytoplasm] → Monoacylglycerol-Chylomicron-Pool [extracellular] + Fatty-Acid-Chylomicron-Pool [extracellular]. Triacylglycerol Lipase, encoded by Daglb.
- 1,2-Diacylglycerol-Chylomicron-Pool [extracellular] + H2O [extracellular] + 0.00346289 prot_P17892 [cytoplasm] → Monoacylglycerol-Chylomicron-Pool [extracellular] + Fatty-Acid-Chylomicron-Pool [extracellular]. Triacylglycerol Lipase, encoded by Pnliprp2.
- 1,2-Diacylglycerol-Chylomicron-Pool [extracellular] + H2O [extracellular] + 23.7931 prot_P27656 [cytoplasm] → Monoacylglycerol-Chylomicron-Pool [extracellular] + Fatty-Acid-Chylomicron-Pool [extracellular]. Triacylglycerol Lipase, encoded by Lipc.
- 1,2-Diacylglycerol-Chylomicron-Pool [extracellular] + H2O [extracellular] + 0.00421911 prot_Q64285 [cytoplasm] → Monoacylglycerol-Chylomicron-Pool [extracellular] + Fatty-Acid-Chylomicron-Pool [extracellular]. Triacylglycerol Lipase, encoded by Cel.
- Phosphatidate-Ld-Pc-Pool + H2O + 0.0250251 prot_Q61469 → 1,2-Diacylglycerol-Ld-Pc-Pool + Orthophosphate in the cytoplasm. Phosphatidate Phosphatase, encoded by Plpp1.
- Phosphatidate-Ld-Pc-Pool + H2O + 0.0276334 prot_Q99JY8 → 1,2-Diacylglycerol-Ld-Pc-Pool + Orthophosphate in the cytoplasm. Phosphatidate Phosphatase, encoded by Plpp3.
- Phosphatidate-Ld-Pc-Pool + H2O + 0.0105195 prot_A0A0U1RP67 → 1,2-Diacylglycerol-Ld-Pc-Pool + Orthophosphate in the cytoplasm. Phosphatidate Phosphatase, encoded by Plpp4.
- Phosphatidate-Ld-Pc-Pool + H2O + 0.022245 prot_D6RH34 → 1,2-Diacylglycerol-Ld-Pc-Pool + Orthophosphate in the cytoplasm. Phosphatidate Phosphatase, encoded by Lpin2.
- Phosphatidate-Ld-Pc-Pool + H2O + 0.0357768 prot_A0A087WQF0 → 1,2-Diacylglycerol-Ld-Pc-Pool + Orthophosphate in the cytoplasm. Phosphatidate Phosphatase, encoded by Plppr2.
- Phosphatidate-Ld-Pc-Pool + H2O + 0.0602213 prot_A0A0G2JGY9 → 1,2-Diacylglycerol-Ld-Pc-Pool + Orthophosphate in the cytoplasm. Phosphatidate Phosphatase, encoded by Plppr4.
- Phosphatidate-Ld-Pc-Pool + H2O + 0.0138191 prot_E9PVZ4 → 1,2-Diacylglycerol-Ld-Pc-Pool + Orthophosphate in the cytoplasm. Phosphatidate Phosphatase, encoded by Plppr3.
- Phosphatidate-Ld-Pc-Pool + H2O + 0.0740082 prot_Q99PI4 → 1,2-Diacylglycerol-Ld-Pc-Pool + Orthophosphate in the cytoplasm. Phosphatidate Phosphatase, encoded by Lpin3.
- Phosphatidate-Ld-Pc-Pool + H2O + 0.0136354 prot_A0A1Y7VJ01 → 1,2-Diacylglycerol-Ld-Pc-Pool + Orthophosphate in the cytoplasm. Phosphatidate Phosphatase, encoded by Lpin1.
- Phosphatidate-Ld-Pc-Pool + H2O + 0.0140882 prot_A0A1W2P7I9 → 1,2-Diacylglycerol-Ld-Pc-Pool + Orthophosphate in the cytoplasm. Phosphatidate Phosphatase, encoded by Plpp2.
- Phosphatidate-Ld-Pc-Pool + H2O + 0.0129543 prot_A0A1B0GQW4 → 1,2-Diacylglycerol-Ld-Pc-Pool + Orthophosphate in the cytoplasm. Phosphatidate Phosphatase, encoded by Plpp5.
- H2O + Phosphatidylethanolamine + 37.0278 prot_D6RH77 → Phosphatidate-Ld-Pe-Pool + Ethanolamine + H+ in the cytoplasm. Phospholipase D, encoded by Pld1.
- Phosphatidate-Ld-Pe-Pool + H2O + 0.0250251 prot_Q61469 → 1,2-Diacylglycerol-Ld-Pe-Pool + Orthophosphate in the cytoplasm. Phosphatidate Phosphatase, encoded by Plpp1.
- Phosphatidate-Ld-Pe-Pool + H2O + 0.0276334 prot_Q99JY8 → 1,2-Diacylglycerol-Ld-Pe-Pool + Orthophosphate in the cytoplasm. Phosphatidate Phosphatase, encoded by Plpp3.
- Phosphatidate-Ld-Pe-Pool + H2O + 0.0105195 prot_A0A0U1RP67 → 1,2-Diacylglycerol-Ld-Pe-Pool + Orthophosphate in the cytoplasm. Phosphatidate Phosphatase, encoded by Plpp4.
- Phosphatidate-Ld-Pe-Pool + H2O + 0.022245 prot_D6RH34 → 1,2-Diacylglycerol-Ld-Pe-Pool + Orthophosphate in the cytoplasm. Phosphatidate Phosphatase, encoded by Lpin2.
- Phosphatidate-Ld-Pe-Pool + H2O + 0.0357768 prot_A0A087WQF0 → 1,2-Diacylglycerol-Ld-Pe-Pool + Orthophosphate in the cytoplasm. Phosphatidate Phosphatase, encoded by Plppr2.
- Phosphatidate-Ld-Pe-Pool + H2O + 0.0602213 prot_A0A0G2JGY9 → 1,2-Diacylglycerol-Ld-Pe-Pool + Orthophosphate in the cytoplasm. Phosphatidate Phosphatase, encoded by Plppr4.
- Phosphatidate-Ld-Pe-Pool + H2O + 0.0138191 prot_E9PVZ4 → 1,2-Diacylglycerol-Ld-Pe-Pool + Orthophosphate in the cytoplasm. Phosphatidate Phosphatase, encoded by Plppr3.
- Phosphatidate-Ld-Pe-Pool + H2O + 0.0740082 prot_Q99PI4 → 1,2-Diacylglycerol-Ld-Pe-Pool + Orthophosphate in the cytoplasm. Phosphatidate Phosphatase, encoded by Lpin3.
- Phosphatidate-Ld-Pe-Pool + H2O + 0.0136354 prot_A0A1Y7VJ01 → 1,2-Diacylglycerol-Ld-Pe-Pool + Orthophosphate in the cytoplasm. Phosphatidate Phosphatase, encoded by Lpin1.
- Phosphatidate-Ld-Pe-Pool + H2O + 0.0140882 prot_A0A1W2P7I9 → 1,2-Diacylglycerol-Ld-Pe-Pool + Orthophosphate in the cytoplasm. Phosphatidate Phosphatase, encoded by Plpp2.
- Phosphatidate-Ld-Pe-Pool + H2O + 0.0129543 prot_A0A1B0GQW4 → 1,2-Diacylglycerol-Ld-Pe-Pool + Orthophosphate in the cytoplasm. Phosphatidate Phosphatase, encoded by Plpp5.
- H2O + Phosphatidylethanolamine + 1.66023 prot_O35405 → Phosphatidate-Ld-Pe-Pool + Ethanolamine + H+ in the cytoplasm. Phospholipase D, encoded by Pld3.
- H2O + Phosphatidylethanolamine + 0.269981 prot_Q80ZW1 → Phosphatidate-Ld-Pe-Pool + Ethanolamine + H+ in the cytoplasm. Phospholipase D, encoded by Pld2.
- H2O + Phosphatidylethanolamine + 1.7141 prot_Q8BG07 → Phosphatidate-Ld-Pe-Pool + Ethanolamine + H+ in the cytoplasm. Phospholipase D, encoded by Pld4.
- ATP [extracellular] + Glycerone [extracellular] + 1.95256 prot_A0A494BB96 [cytoplasm] → ADP [extracellular] + Dihydroxyacetone Phosphate [extracellular] + H+ [extracellular]. ATP:Glycerone Phosphotransferase, encoded by Tkfc.
- Glycerophosphocholine + H2O + 0.193316 prot_D3YU63 → Choline Phosphate + Glycerol + H+ in the cytoplasm. Sn-Glycero-3-Phosphocholine Cholinephosphohydrolase, encoded by Enpp6.
- Glycerol + NADP+ + 0.0694095 prot_P45376 → D-Glyceraldehyde + H+ + NADPH in the cytoplasm. Alcohol dehydrogenase  glycerol  NADP (EC 1.1.1.2, 1.1.1.21, 1.1.1.372, 1.1.1.72), encoded by Akr1b1.
- Glycerol + NADP+ + 16.619 prot_Q3UJW9 → D-Glyceraldehyde + H+ + NADPH in the cytoplasm. Alcohol dehydrogenase  glycerol  NADP (EC 1.1.1.2, 1.1.1.21, 1.1.1.372, 1.1.1.72), encoded by Akr1a1.
- ATP + Glycerol + 0.00347092 prot_Q64516 → ADP + Glycerol 3-Phosphate + H+ in the cytoplasm. Glycerol kinase (EC 2.7.1.30), encoded by Gk.
- ATP + Glycerol + 0.00343707 prot_Q9WU65 → ADP + Glycerol 3-Phosphate + H+ in the cytoplasm. Glycerol kinase (EC 2.7.1.30), encoded by Gk2.
- H2O [extracellular] + 1-Alkyl 2-Acteylglycerol 3-Phosphocholine [extracellular] + 95.2659 prot_E9Q4T5 [cytoplasm] → Acetate [extracellular] + 1-Alkyl 2-Lysoglycerol 3-Phosphocholine [extracellular] + H+ [extracellular]. Platelet-activating factor acetylhydrolase, encoded by Pla2g7.
- H+ [mitochondrion] + 0.586394 prot_A0A0G2JEL6 [cytoplasm] + Phosphatidylserine [mitochondrion] → CO2 [mitochondrion] + Phosphatidylethanolamine [mitochondrion]. Phosphatidylserine decarboxylase, encoded by Pisd.
- Acetyl Coenzyme A [nucleus] + Choline [nucleus] + 0.0275323 prot_A0A2I3BPD4 [cytoplasm] → Acetylcholine [nucleus] + CoA [nucleus]. Choline O-acetyltransferase (EC 2.3.1.6), encoded by Chat.
- Acetylcholine [nucleus] + CoA [nucleus] + 0.0275323 prot_A0A2I3BPD4 [cytoplasm] → Acetyl Coenzyme A [nucleus] + Choline [nucleus]. Choline O-acetyltransferase (reversible) (EC 2.3.1.6), encoded by Chat.
- 1-Acylglycerol-3P-Ld-Sm-Pool + Acyl Coenzyme A-Ld-Sm-Pool + 0.0408242 prot_D3Z7K3 → Phosphatidate-Ld-Sm-Pool + CoA in the cytoplasm. 1-Acylglycerol-3-Phosphate O-Acyltransferase, encoded by Abhd5.
- Phosphatidate-Ld-Sm-Pool + H2O + 0.0250251 prot_Q61469 → 1,2-Diacylglycerol-Ld-Sm-Pool + Orthophosphate in the cytoplasm. Phosphatidate Phosphatase, encoded by Plpp1.
- 1,2-Diacylglycerol-Ld-Sm-Pool + H2O + 0.00284325 prot_Q7TQ54 → Fatty-Acid-Ld-Sm-Pool + 1-Acylglycerol-Ld-Sm-Pool in the cytoplasm. Triacylglycerol Lipase, encoded by Lipe.
- 1-Acylglycerol-Ld-Sm-Pool + ATP + 0.264227 prot_A0A0J9YU24 → 1-Acylglycerol-3P-Ld-Sm-Pool + ADP + H+ in the cytoplasm. Acylglycerol Kinase, encoded by Agk.
- 1-Acylglycerol-3P-Ld-Sm-Pool + Acyl Coenzyme A-Ld-Sm-Pool + 0.124687 prot_Q8K4X7 → Phosphatidate-Ld-Sm-Pool + CoA in the cytoplasm. 1-Acylglycerol-3-Phosphate O-Acyltransferase, encoded by Agpat4.
- Phosphatidate-Ld-Sm-Pool + H2O + 0.0276334 prot_Q99JY8 → 1,2-Diacylglycerol-Ld-Sm-Pool + Orthophosphate in the cytoplasm. Phosphatidate Phosphatase, encoded by Plpp3.
- 1,2-Diacylglycerol-Ld-Sm-Pool + H2O + 0.0018045 prot_A0A494B914 → Fatty-Acid-Ld-Sm-Pool + 1-Acylglycerol-Ld-Sm-Pool in the cytoplasm. Triacylglycerol Lipase, encoded by Pnlip.
- 1,2-Diacylglycerol-Ld-Sm-Pool + H2O + 0.00557308 prot_E9Q4A0 → Fatty-Acid-Ld-Sm-Pool + 1-Acylglycerol-Ld-Sm-Pool in the cytoplasm. Triacylglycerol Lipase, encoded by Pnpla2.
- 1,2-Diacylglycerol-Ld-Sm-Pool + H2O + 0.00286157 prot_Q9CPP7 → Fatty-Acid-Ld-Sm-Pool + 1-Acylglycerol-Ld-Sm-Pool in the cytoplasm. Triacylglycerol Lipase, encoded by Lipf.
- 1,2-Diacylglycerol-Ld-Sm-Pool + H2O + 0.00450407 prot_Q5BKQ4 → Fatty-Acid-Ld-Sm-Pool + 1-Acylglycerol-Ld-Sm-Pool in the cytoplasm. Triacylglycerol Lipase, encoded by Pnliprp1.
- 1,2-Diacylglycerol-Ld-Sm-Pool + H2O + 23.5562 prot_Q91WW7 → Fatty-Acid-Ld-Sm-Pool + 1-Acylglycerol-Ld-Sm-Pool in the cytoplasm. Triacylglycerol Lipase, encoded by Pnpla3.
- 1,2-Diacylglycerol-Ld-Sm-Pool + H2O + 0.00363034 prot_Q9WVG5 → Fatty-Acid-Ld-Sm-Pool + 1-Acylglycerol-Ld-Sm-Pool in the cytoplasm. Triacylglycerol Lipase, encoded by Lipg.
- 1,2-Diacylglycerol-Ld-Sm-Pool + H2O + 0.00290086 prot_Q99PG0 → Fatty-Acid-Ld-Sm-Pool + 1-Acylglycerol-Ld-Sm-Pool in the cytoplasm. Triacylglycerol Lipase, encoded by Aadac.
- 1,2-Diacylglycerol-Ld-Sm-Pool + H2O + 0.000956012 prot_S4R2M3 → Fatty-Acid-Ld-Sm-Pool + 1-Acylglycerol-Ld-Sm-Pool in the cytoplasm. Triacylglycerol Lipase, encoded by Dagla.
- 1,2-Diacylglycerol-Ld-Sm-Pool + H2O + 0.00473786 prot_Q91WC9 → Fatty-Acid-Ld-Sm-Pool + 1-Acylglycerol-Ld-Sm-Pool in the cytoplasm. Triacylglycerol Lipase, encoded by Daglb.
- 1,2-Diacylglycerol-Ld-Sm-Pool + H2O + 0.00346289 prot_P17892 → Fatty-Acid-Ld-Sm-Pool + 1-Acylglycerol-Ld-Sm-Pool in the cytoplasm. Triacylglycerol Lipase, encoded by Pnliprp2.
- 1,2-Diacylglycerol-Ld-Sm-Pool + H2O + 23.7931 prot_P27656 → Fatty-Acid-Ld-Sm-Pool + 1-Acylglycerol-Ld-Sm-Pool in the cytoplasm. Triacylglycerol Lipase, encoded by Lipc.
- 1,2-Diacylglycerol-Ld-Sm-Pool + H2O + 0.00421911 prot_Q64285 → Fatty-Acid-Ld-Sm-Pool + 1-Acylglycerol-Ld-Sm-Pool in the cytoplasm. Triacylglycerol Lipase, encoded by Cel.
- Phosphatidate-Ld-Sm-Pool + H2O + 0.0105195 prot_A0A0U1RP67 → 1,2-Diacylglycerol-Ld-Sm-Pool + Orthophosphate in the cytoplasm. Phosphatidate Phosphatase, encoded by Plpp4.
- Phosphatidate-Ld-Sm-Pool + H2O + 0.022245 prot_D6RH34 → 1,2-Diacylglycerol-Ld-Sm-Pool + Orthophosphate in the cytoplasm. Phosphatidate Phosphatase, encoded by Lpin2.
- Phosphatidate-Ld-Sm-Pool + H2O + 0.0357768 prot_A0A087WQF0 → 1,2-Diacylglycerol-Ld-Sm-Pool + Orthophosphate in the cytoplasm. Phosphatidate Phosphatase, encoded by Plppr2.
- Phosphatidate-Ld-Sm-Pool + H2O + 0.0602213 prot_A0A0G2JGY9 → 1,2-Diacylglycerol-Ld-Sm-Pool + Orthophosphate in the cytoplasm. Phosphatidate Phosphatase, encoded by Plppr4.
- Phosphatidate-Ld-Sm-Pool + H2O + 0.0138191 prot_E9PVZ4 → 1,2-Diacylglycerol-Ld-Sm-Pool + Orthophosphate in the cytoplasm. Phosphatidate Phosphatase, encoded by Plppr3.
- Phosphatidate-Ld-Sm-Pool + H2O + 0.0740082 prot_Q99PI4 → 1,2-Diacylglycerol-Ld-Sm-Pool + Orthophosphate in the cytoplasm. Phosphatidate Phosphatase, encoded by Lpin3.
- Phosphatidate-Ld-Sm-Pool + H2O + 0.0136354 prot_A0A1Y7VJ01 → 1,2-Diacylglycerol-Ld-Sm-Pool + Orthophosphate in the cytoplasm. Phosphatidate Phosphatase, encoded by Lpin1.
- Phosphatidate-Ld-Sm-Pool + H2O + 0.0140882 prot_A0A1W2P7I9 → 1,2-Diacylglycerol-Ld-Sm-Pool + Orthophosphate in the cytoplasm. Phosphatidate Phosphatase, encoded by Plpp2.
- Phosphatidate-Ld-Sm-Pool + H2O + 0.0129543 prot_A0A1B0GQW4 → 1,2-Diacylglycerol-Ld-Sm-Pool + Orthophosphate in the cytoplasm. Phosphatidate Phosphatase, encoded by Plpp5.
- 1-Acylglycerol-3P-Ld-Sm-Pool + Acyl Coenzyme A-Ld-Sm-Pool + 0.0457236 prot_A0A1Y7VKU2 → Phosphatidate-Ld-Sm-Pool + CoA in the cytoplasm. 1-Acylglycerol-3-Phosphate O-Acyltransferase, encoded by Mboat2.
- 1-Acylglycerol-3P-Ld-Sm-Pool + Acyl Coenzyme A-Ld-Sm-Pool + 0.12011 prot_Q9D1E8 → Phosphatidate-Ld-Sm-Pool + CoA in the cytoplasm. 1-Acylglycerol-3-Phosphate O-Acyltransferase, encoded by Agpat5.
- 1-Acylglycerol-3P-Ld-Sm-Pool + Acyl Coenzyme A-Ld-Sm-Pool + 0.123224 prot_Q9D517 → Phosphatidate-Ld-Sm-Pool + CoA in the cytoplasm. 1-Acylglycerol-3-Phosphate O-Acyltransferase, encoded by Agpat3.
- 1-Acylglycerol-3P-Ld-Sm-Pool + Acyl Coenzyme A-Ld-Sm-Pool + 0.0882599 prot_Q059U0 → Phosphatidate-Ld-Sm-Pool + CoA in the cytoplasm. 1-Acylglycerol-3-Phosphate O-Acyltransferase, encoded by Agpat2.
- 1-Acylglycerol-3P-Ld-Sm-Pool + Acyl Coenzyme A-Ld-Sm-Pool + 0.462222 prot_Q8BH98 → Phosphatidate-Ld-Sm-Pool + CoA in the cytoplasm. 1-Acylglycerol-3-Phosphate O-Acyltransferase, encoded by Mboat1.
- 1-Acylglycerol-3P-Ld-Sm-Pool + Acyl Coenzyme A-Ld-Sm-Pool + 0.139393 prot_B0V2Q7 → Phosphatidate-Ld-Sm-Pool + CoA in the cytoplasm. 1-Acylglycerol-3-Phosphate O-Acyltransferase, encoded by Lclat1.
- 1-Acylglycerol-3P-Ld-Sm-Pool + Acyl Coenzyme A-Ld-Sm-Pool + 0.0903262 prot_A0A0R4J263 → Phosphatidate-Ld-Sm-Pool + CoA in the cytoplasm. 1-Acylglycerol-3-Phosphate O-Acyltransferase, encoded by Agpat1.